Leuconostoc_mesenteroides_subsp_cremoris_ATCC_19254 (opencobra/cobratoolbox): Lipopolysaccharide biosynthesis
Organism: Leuconostoc mesenteroides
3 reactions and 3 genes.

1. Glucosyltransferase IV, reversible (GLCTR4r)
   phosphate + Sucrose ⇌ D-Fructose + D-Glucose 1-phosphate  (cytosol)
   Genes: 586220.3.peg.831

2. 3-deoxy-D-manno-octulosonic-acid 8-phosphate synthease, reversible (KDOPSr)
   D-Arabinose 5-phosphate + H2O + Phosphoenolpyruvate ⇌ 3-Deoxy-D-manno-octulosonate 8-phosphate + phosphate  (cytosol)
   Genes: 586220.3.peg.892

3. dTDP-4-dehydrorhamnose reductase, reversible (TDPDRRr)
   dTDP-4-dehydro-6-deoxy-L-mannose(2-) + H+ + NADPH ⇌ dTDP-L-rhamnose + NADP+  (cytosol)
   Genes: 586220.3.peg.1692

Genes: 586220.3.peg.831, 586220.3.peg.892, 586220.3.peg.1692